Geraniol degradation in Lentilactobacillus parabuchneri
Subsystem of Lactobacillus parabuchneri strain FAM23167 (Tjmoutinho/Lactobacillus), a genome-scale metabolic model of Lentilactobacillus parabuchneri. It holds 4 reactions and 4 genes.
The model file names no subsystems; reactions are grouped by the subsystem or pathway that their identifiers have in BiGG, VMH, KEGG or MetaCyc, so a group may be only a fragment of its pathway.

- H2O + NAD + Geranial ⇌ NADH + 2 H+ + Geranic acid in the cytosol. rxn07875 (EC 1.2.1.-, 1.2.1.86), encoded by 152331_._27_._peg_._1365.
- H2O + NAD + (R)-(+)-Citronellal ⇌ NADH + 2 H+ + Citronellate in the cytosol. rxn07876 (EC 1.2.1.-), encoded by 152331_._27_._peg_._1365.
- H2O + NAD + (S)-(-)-Citronellal ⇌ NADH + 2 H+ + Citronellate in the cytosol. rxn07885 (EC 1.2.1.-), encoded by 152331_._27_._peg_._1365.
- NAD + 3-Hydroxy-5-methylhex-4-enoyl-CoA ⇌ NADH + H+ + 5-Methyl-3-oxo-4-hexenoyl-CoA in the cytosol. 3-hydroxy-5-methylhex-4-enoyl-CoA:NAD+ oxidoreductase (EC 1.1.1.35), encoded by 152331_._27_._peg_._1033 or 152331_._27_._peg_._1852 or 152331_._27_._peg_._920.